Valine, leucine, and isoleucine metabolism in Enterococcus faecalis TX1341
Subsystem of AGORA2 Enterococcus faecalis TX1341, a genome-scale metabolic model of Enterococcus faecalis TX1341, version 2.01. It holds 17 reactions and 11 genes.

1. (S)-2-methylbutanoyl-CoA:enzyme N6-(dihydrolipoyl)lysine S-(2-methylbutanoyl)transferase (2MEBCOADH), EC 2.3.1.168
   2-methylbutanoyl-CoA(4-) + dihydrolipoamide <-> S-(2-Methylbutanoyl)-dihydrolipoamide + CoA  (cytosol)
   Genes: HMPREF9517_RS05440

2. 3-methylbutanoyl-CoA:enzyme N6-(dihydrolipoyl)lysine (3MEBCOADH), EC 2.3.1.168
   dihydrolipoamide + Isovaleryl-CoA <-> S-(2-Methylbutanoyl)-dihydrolipoamide + CoA  (cytosol)
   Genes: HMPREF9517_RS05440

3. LPAMMBT2, EC 1.2.4.4
   2-Methyl-1-hydroxybutyl-TPP + lipoamide <-> S-(2-Methylbutanoyl)-dihydrolipoamide + Thiamine diphosphate  (cytosol)
   Genes: HMPREF9517_RS05435 and HMPREF9517_RS05430

4. Branched-chain alpha-keto acid dehydrogenase, E1 component, beta subunit (EC 1.2.4.4) (3MOBDC2)
   3-methyl-2-oxobutanoate + H+ + Thiamine diphosphate -> 2-Methyl-1-hydroxypropyl-TPP + CO2  (cytosol)
   Genes: HMPREF9517_RS05430 and HMPREF9517_RS05435

5. LPAMMPT, EC 1.2.4.4
   2-Methyl-1-hydroxypropyl-TPP + lipoamide <-> S-(2-Methylpropanoyl)-dihydrolipoamide + Thiamine diphosphate  (cytosol)
   Genes: HMPREF9517_RS05435 and HMPREF9517_RS05430

6. 2-methylpropanoyl-coa[c]:enzyme N6-(dihydrolipoyl)lysine (DHLCOALT), EC 2.3.1.168
   dihydrolipoamide + isobutyryl-CoA(4-) <-> S-(2-Methylpropanoyl)-dihydrolipoamide + CoA  (cytosol)
   Genes: HMPREF9517_RS05440

7. 3 methyl 2 oxopentanoate decarboxylase (3MOPDC2), EC 1.2.4.4
   3-methyl-2-oxopentanoate + H+ + Thiamine diphosphate -> 2-Methyl-1-hydroxybutyl-TPP + CO2  (cytosol)
   Genes: HMPREF9517_RS05430 and HMPREF9517_RS05435

8. 4-methyl-2-oxopentanoate decarboxylase (4MOPDC2), EC 1.2.4.4
   4-methyl-2-oxopentanoate + H+ + Thiamine diphosphate -> 3-Methyl-1-hydroxybutyl-TPP + CO2  (cytosol)
   Genes: HMPREF9517_RS05435 and HMPREF9517_RS05430

9. LPAMMBT, EC 1.2.4.4
   3-Methyl-1-hydroxybutyl-TPP + lipoamide <-> S-(3-Methylbutanoyl)-dihydrolipoamide + Thiamine diphosphate  (cytosol)
   Genes: HMPREF9517_RS05430 and HMPREF9517_RS05435

10. pyruvatethiamin diphosphate acetaldehydetransferase (ACLS_a), EC 2.2.1.6
   H+ + Pyruvate + Thiamine diphosphate -> CO2 + Hydroxy ethyl Thiamin diphosphate  (cytosol)
   Genes: HMPREF9517_RS17180 or (HMPREF9517_RS16495 and HMPREF9517_RS16490) or WP_002357923.1

11. Lipoamide synthase (LPAMS), EC 1.2.4.1
   S-Acetyldihydrolipoamide + Thiamine diphosphate -> Hydroxy ethyl Thiamin diphosphate + lipoamide  (cytosol)
   Genes: HMPREF9517_RS16490 and HMPREF9517_RS16495

12. acetolactate synthase (ACLS), EC 2.2.1.6
   H+ + 2 Pyruvate -> (S)-2-Acetolactate + CO2  (cytosol)
   Genes: WP_002357923.1

13. (2S)-alpha-Leucine 2,3-aminomutase (ALAM)
   L-leucine <-> (3R)-beta-Leucine  (cytosol)
   Genes: WP_002407297.1 or HMPREF9517_RS11520

14. Isoleucine Transaminase (ILETA), EC 2.6.1.42
   2-Oxoglutarate + L-isoleucine <-> 3-methyl-2-oxopentanoate + L-glutamate  (cytosol)
   Genes: 749514.3.1928_18.peg

15. Leucine Transaminase (LEUTA), EC 2.6.1.42, 2.6.1.6, 2.6.1.67
   2-Oxoglutarate + L-leucine <-> 4-methyl-2-oxopentanoate + L-glutamate  (cytosol)
   Genes: 749514.3.1928_18.peg

16. Valine Transaminase (VALTA), EC 2.6.1.42, 2.6.1.6
   2-Oxoglutarate + L-valine <-> 3-methyl-2-oxobutanoate + L-glutamate  (cytosol)
   Genes: 749514.3.1928_18.peg

17. (2R,3S)-2-methylmalyl-CoA hydro-lyase (2-methylfumaryl-CoA-forming) (MMCOAHL)
   L-erythro-3-Methylmalyl-CoA <-> H2O + H+ + Mesaconyl-CoA  (cytosol)
   Genes: WP_002357164.1

Genes: HMPREF9517_RS05440, HMPREF9517_RS05430, HMPREF9517_RS05435, WP_002357923.1, HMPREF9517_RS17180, HMPREF9517_RS16495, HMPREF9517_RS16490, WP_002407297.1, HMPREF9517_RS11520, 749514.3.1928_18.peg, WP_002357164.1